A KEGG organism pathway
Organism: Panacibacter ginsenosidivorans (Prokaryotes > Bacteria > Bacteroidota > Panacibacter)
Genes are placed on KEGG's reference pathway by orthology. The organism may not use every step.

[Reaction sequence 1]
Step 1: IMP => Xanthosine 5'-phosphate. IMP + NAD+ + H2O <=> Xanthosine 5'-phosphate + NADH + H+ (R01130, EC 1.1.1.205). Catalysed by IMP dehydrogenase: guaB (FRZ67_06305).
Step 2: Xanthosine 5'-phosphate => GMP. ATP + Xanthosine 5'-phosphate + Ammonia <=> AMP + Diphosphate + GMP (R01230, EC 6.3.5.2). Catalysed by GMP synthase (glutamine-hydrolysing): guaA (FRZ67_22260). Alternatively: ATP + Xanthosine 5'-phosphate + L-Glutamine + H2O <=> AMP + Diphosphate + GMP + L-Glutamate (R01231, EC 6.3.5.2). Catalysed by GMP synthase (glutamine-hydrolysing): guaA.
Step 3: GMP <=> GDP. ATP + GMP <=> ADP + GDP (R00332, EC 2.7.4.8). Catalysed by guanylate kinase: FRZ67_16285.
Step 4: GDP <=> GTP. ATP + GDP <=> ADP + GTP (R00330, EC 2.7.4.6). Catalysed by nucleoside-diphosphate kinase: FRZ67_05055.

[Reaction sequence 2]
Step 1: UMP <=> UDP. ATP + UMP <=> ADP + UDP (R00158, EC 2.7.4.22). Catalysed by uridylate kinase: FRZ67_15770.
Step 2: UDP <=> UTP. ATP + UDP <=> ADP + UTP (R00156, EC 2.7.4.6). Catalysed by nucleoside-diphosphate kinase: FRZ67_05055.
Step 3: UTP => CTP. ATP + UTP + Ammonia <=> ADP + Orthophosphate + CTP (R00571, EC 6.3.4.2). Catalysed by CTP synthase: FRZ67_14105. Alternatively: ATP + UTP + L-Glutamine + H2O <=> ADP + Orthophosphate + CTP + L-Glutamate (R00573, EC 6.3.4.2). Catalysed by CTP synthase: FRZ67_14105.
Step 4: CTP <=> CDP. ATP + CDP <=> ADP + CTP (R00570, EC 2.7.4.6). Catalysed by nucleoside-diphosphate kinase: FRZ67_05055.

[Reaction sequence 3]
Step 1: IMP => N6-(1,2-Dicarboxyethyl)-AMP. GTP + IMP + L-Aspartate <=> GDP + Orthophosphate + N6-(1,2-Dicarboxyethyl)-AMP (R01135, EC 6.3.4.4). Catalysed by adenylosuccinate synthase: FRZ67_15300.
Step 2: N6-(1,2-Dicarboxyethyl)-AMP => AMP. N6-(1,2-Dicarboxyethyl)-AMP <=> Fumarate + AMP (R01083, EC 4.3.2.2). Catalysed by adenylosuccinate lyase: purB (FRZ67_22470).
Step 3: AMP <=> ADP. ATP + AMP <=> 2 ADP (R00127, EC 2.7.4.3). Catalysed by adenylate kinase: FRZ67_11750.
Step 4: ADP <=> ATP. ATP + NDP <=> ADP + Nucleoside triphosphate (R00331, EC 2.7.4.6). Catalysed by nucleoside-diphosphate kinase: FRZ67_05055.

[Reaction sequence 4]
Step 1: ADP => dADP. dADP + Thioredoxin disulfide + H2O <=> Thioredoxin + ADP (R02017, EC 1.17.4.1). Catalysed by ribonucleoside-diphosphate reductase alpha chain: FRZ67_16305.
Step 2: dADP <=> dATP. ATP + dADP <=> ADP + dATP (R01137, EC 2.7.4.6). Catalysed by nucleoside-diphosphate kinase: FRZ67_05055.
Step 3: New starting compound: GDP => dGDP. dGDP + Thioredoxin disulfide + H2O <=> GDP + Thioredoxin (R02019, EC 1.17.4.1). Catalysed by ribonucleoside-diphosphate reductase alpha chain: FRZ67_16305.
Step 4: dGDP <=> dGTP. ATP + dGDP <=> ADP + dGTP (R01857, EC 2.7.4.6). Catalysed by nucleoside-diphosphate kinase: FRZ67_05055.
Step 5: New starting compound: CDP => dCDP. dCDP + Thioredoxin disulfide + H2O <=> Thioredoxin + CDP (R02024, EC 1.17.4.1). Catalysed by ribonucleoside-diphosphate reductase alpha chain: FRZ67_16305.
Step 6: dCDP <=> dCTP. ATP + dCDP <=> ADP + dCTP (R02326, EC 2.7.4.6). Catalysed by nucleoside-diphosphate kinase: FRZ67_05055.
Step 7: New starting compound: UDP <=> dUDP. dUDP + Thioredoxin disulfide + H2O <=> Thioredoxin + UDP (R02018, EC 1.17.4.1). Catalysed by ribonucleoside-diphosphate reductase alpha chain: FRZ67_16305.
Step 8: dUDP <=> dUTP. ATP + dUDP <=> ADP + dUTP (R02331, EC 2.7.4.6). Catalysed by nucleoside-diphosphate kinase: FRZ67_05055.

[Reaction sequence 5 (genes listed for only part of it)]
Step 1: UDP <=> dUDP. Reaction R02018 (FRZ67_16305), as in step 7 of reaction sequence 4.
Step 2: dUDP <=> dUTP. Reaction R02331 (FRZ67_05055), as in step 8 of reaction sequence 4.
Step 3: dUTP => dUMP. dUTP + H2O <=> dUMP + Diphosphate (R02100, EC 3.6.1.23). Catalysed by dUTP diphosphatase: FRZ67_09660.
Step 4: dUMP => dTMP. dUMP + 5,10-Methylenetetrahydrofolate <=> Dihydrofolate + dTMP (R02101, EC 2.1.1.45). Catalysed by thymidylate synthase: FRZ67_08435, FRZ67_21430.
Step 5: dTMP => dTDP. Reaction R02094. No gene is listed for this step.
Step 6: dTDP <=> dTTP. ATP + dTDP <=> ADP + dTTP (R02093, EC 2.7.4.6). Catalysed by nucleoside-diphosphate kinase: FRZ67_05055.

[Reaction sequence 6 (genes listed for only part of it)]
Step 1: GMP => Guanosine. GMP + H2O <=> Guanosine + Orthophosphate (R01227, EC 3.1.3.5). Catalysed by 5'/3'-nucleotidase: surE (FRZ67_05130).
Step 2: Guanosine <=> Guanine. Guanosine + Orthophosphate <=> Guanine + alpha-D-Ribose 1-phosphate (R02147, EC 2.4.2.1). Catalysed by purine-nucleoside phosphorylase: FRZ67_22350.
Step 3: Guanine => Xanthine. Guanine + H2O <=> Xanthine + Ammonia (R01676, EC 3.5.4.3). Catalysed by guanine deaminase: FRZ67_17625.
Step 4: Xanthine => Urate. Reaction R02103 or R02107. No gene is listed for this step.

[Further reactions]
- IMP => Inosine. IMP + H2O <=> Inosine + Orthophosphate (R01126, EC 3.1.3.5). Catalysed by 5'/3'-nucleotidase: surE.
- AMP => Adenosine. AMP + H2O <=> Adenosine + Orthophosphate (R00183, EC 3.1.3.5). Catalysed by 5'/3'-nucleotidase: surE.
- Inosine <=> Hypoxanthine. Inosine + Orthophosphate <=> Hypoxanthine + alpha-D-Ribose 1-phosphate (R01863, EC 2.4.2.1). Catalysed by purine-nucleoside phosphorylase: FRZ67_22350.
- AMP => Adenine. AMP + H2O <=> Adenine + D-Ribose 5-phosphate (R00182, EC 3.2.2.4). Catalysed by AMP nucleosidase: FRZ67_17980.
- Adenine => Hypoxanthine. Adenine + H2O <=> Hypoxanthine + Ammonia (R01244, EC 3.5.4.2). Catalysed by adenine deaminase: ade (FRZ67_03785).
- Hypoxanthine => IMP. IMP + Diphosphate <=> Hypoxanthine + 5-Phospho-alpha-D-ribose 1-diphosphate (R01132, EC 2.4.2.8). Catalysed by hypoxanthine phosphoribosyltransferase: hpt (FRZ67_10800).
- dGMP => Deoxyguanosine. dGMP + H2O <=> Deoxyguanosine + Orthophosphate (R01968, EC 3.1.3.5). Catalysed by 5'/3'-nucleotidase: surE.
- Deoxyguanosine <=> Guanine. Deoxyguanosine + Orthophosphate <=> Guanine + 2-Deoxy-D-ribose 1-phosphate (R01969, EC 2.4.2.1). Catalysed by purine-nucleoside phosphorylase: FRZ67_22350.
- Guanine => GMP. GMP + Diphosphate <=> Guanine + 5-Phospho-alpha-D-ribose 1-diphosphate (R01229, EC 2.4.2.8). Catalysed by hypoxanthine phosphoribosyltransferase: hpt.
- dGMP <=> dGDP. ATP + dGMP <=> ADP + dGDP (R02090, EC 2.7.4.8). Catalysed by guanylate kinase: FRZ67_16285.
- Uracil => UMP. UMP + Diphosphate <=> Uracil + 5-Phospho-alpha-D-ribose 1-diphosphate (R00966, EC 2.4.2.9). Catalysed by uracil phosphoribosyltransferase: FRZ67_00890; pyrimidine operon attenuation protein / uracil phosphoribosyltransferase: pyrR (FRZ67_06470), FRZ67_20995.
- UMP => Uridine. UMP + H2O <=> Uridine + Orthophosphate (R00963, EC 3.1.3.5). Catalysed by 5'/3'-nucleotidase: surE.
- Uridine <=> Uracil. Uridine + Orthophosphate <=> Uracil + alpha-D-Ribose 1-phosphate (R01876, EC 2.4.2.3). Catalysed by uridine phosphorylase: FRZ67_20555.
- CMP => Cytidine. CMP + H2O <=> Cytidine + Orthophosphate (R00511, EC 3.1.3.5). Catalysed by 5'/3'-nucleotidase: surE.
- CMP <=> CDP. ATP + CMP <=> ADP + CDP (R00512, EC 2.7.4.25). Catalysed by CMP/dCMP kinase: FRZ67_08605.
- Cytidine => Uridine. Cytidine + H2O <=> Uridine + Ammonia (R01878, EC 3.5.4.5). Catalysed by cytidine deaminase: FRZ67_02730.
- dUMP => Deoxyuridine. dUMP + H2O <=> Deoxyuridine + Orthophosphate (R02102, EC 3.1.3.5). Catalysed by 5'/3'-nucleotidase: surE.
- Deoxyuridine => dUMP. ATP + Deoxyuridine <=> ADP + dUMP (R02099, EC 2.7.1.21). Catalysed by thymidine kinase: FRZ67_03410.
- dCMP => Deoxycytidine. dCMP + H2O <=> Deoxycytidine + Orthophosphate (R01664, EC 3.1.3.5). Catalysed by 5'/3'-nucleotidase: surE.
- Deoxycytidine => dCMP. ATP + Deoxycytidine <=> ADP + dCMP (R01666, EC 2.7.1.74). Catalysed by deoxyadenosine/deoxycytidine kinase: FRZ67_22250.
- dCMP <=> dCDP. ATP + dCMP <=> ADP + dCDP (R01665, EC 2.7.4.25). Catalysed by CMP/dCMP kinase: FRZ67_08605.
- Deoxycytidine => Deoxyuridine. Deoxycytidine + H2O <=> Deoxyuridine + Ammonia (R02485, EC 3.5.4.5). Catalysed by cytidine deaminase: FRZ67_02730.
- dCTP => dUTP. dCTP + H2O <=> dUTP + Ammonia (R02325, EC 3.5.4.13). Catalysed by dCTP deaminase: FRZ67_11370.
- dTMP => Thymidine. dTMP + H2O <=> Thymidine + Orthophosphate (R01569, EC 3.1.3.5). Catalysed by 5'/3'-nucleotidase: surE.
- Thymidine => dTMP. ATP + Thymidine <=> ADP + dTMP (R01567, EC 2.7.1.21). Catalysed by thymidine kinase: FRZ67_03410.
- dTTP => dTMP. dTTP + H2O <=> dTMP + Diphosphate (R11323, EC 3.6.1.-). Catalysed by nucleoside triphosphate pyrophosphatase: maf (FRZ67_03775).
- Adenosine <=> Adenine. Adenosine + Orthophosphate <=> Adenine + alpha-D-Ribose 1-phosphate (R01561, EC 2.4.2.1). Catalysed by purine-nucleoside phosphorylase: FRZ67_22350.
- Xanthine => Xanthosine 5'-phosphate. Xanthosine 5'-phosphate + Diphosphate <=> Xanthine + 5-Phospho-alpha-D-ribose 1-diphosphate (R02142, EC 2.4.2.8). Catalysed by hypoxanthine phosphoribosyltransferase: hpt.
- Xanthosine 5'-phosphate => Xanthosine. Xanthosine 5'-phosphate + H2O <=> Xanthosine + Orthophosphate (R02719, EC 3.1.3.5). Catalysed by 5'/3'-nucleotidase: surE.
- Xanthosine <=> Xanthine. Xanthosine + Orthophosphate <=> Xanthine + alpha-D-Ribose 1-phosphate (R02297, EC 2.4.2.1). Catalysed by purine-nucleoside phosphorylase: FRZ67_22350.
- UTP => UMP. UTP + H2O <=> UMP + Diphosphate (R00662, EC 3.6.1.-). Catalysed by nucleoside triphosphate pyrophosphatase: maf.
- CTP => CMP. CTP + H2O <=> CMP + Diphosphate (R00515, EC 3.6.1.-). Catalysed by nucleoside triphosphate pyrophosphatase: maf.
- XTP => Xanthosine 5'-phosphate. XTP + H2O <=> Xanthosine 5'-phosphate + Diphosphate (R02720, EC 3.6.1.66). Catalysed by XTP/dITP diphosphohydrolase: rdgB (FRZ67_08695).
- dIDP <=> dITP. ATP + dIDP <=> ADP + dITP (R03530, EC 2.7.4.6). Catalysed by nucleoside-diphosphate kinase: FRZ67_05055.
- dITP => 2'-Deoxyinosine 5'-phosphate. dITP + H2O <=> 2'-Deoxyinosine 5'-phosphate + Diphosphate (R03531, EC 3.6.1.66). Catalysed by XTP/dITP diphosphohydrolase: rdgB.
- 2'-Deoxyinosine 5'-phosphate => Deoxyinosine. 2'-Deoxyinosine 5'-phosphate + H2O <=> Deoxyinosine + Orthophosphate (R12958, EC 3.1.3.5). Catalysed by 5'/3'-nucleotidase: surE.
- Deoxyinosine <=> Hypoxanthine. Deoxyinosine + Orthophosphate <=> Hypoxanthine + 2-Deoxy-D-ribose 1-phosphate (R02748, EC 2.4.2.1). Catalysed by purine-nucleoside phosphorylase: FRZ67_22350.
- IDP <=> ITP. ATP + IDP <=> ADP + ITP (R00722, EC 2.7.4.6). Catalysed by nucleoside-diphosphate kinase: FRZ67_05055.
- dAMP <=> dADP. ATP + dAMP <=> ADP + dADP (R01547, EC 2.7.4.3). Catalysed by adenylate kinase: FRZ67_11750.
- dAMP => Deoxyadenosine. dAMP + H2O <=> Deoxyadenosine + Orthophosphate (R02088, EC 3.1.3.5). Catalysed by 5'/3'-nucleotidase: surE.
- Deoxyadenosine => dAMP. ATP + Deoxyadenosine <=> ADP + dAMP (R02089, EC 2.7.1.76). Catalysed by deoxyadenosine/deoxycytidine kinase: FRZ67_22250.
- Deoxyadenosine <=> Adenine. Deoxyadenosine + Orthophosphate <=> Adenine + 2-Deoxy-D-ribose 1-phosphate (R02557, EC 2.4.2.1). Catalysed by purine-nucleoside phosphorylase: FRZ67_22350.

The pathway described above: Nucleotide metabolism - Panacibacter ginsenosidivorans
KEGG pathway pgin01232
Class: Pathway map

[Modules complete in this genome]
- Adenine ribonucleotide biosynthesis, IMP => ADP,ATP (M00049)
- Guanine ribonucleotide biosynthesis, IMP => GDP,GTP (M00050)
- Pyrimidine ribonucleotide biosynthesis, UMP => UDP/UTP,CDP/CTP (M00052)
